Organism: Saccharomyces cerevisiae S288C
Source: YMDB

Proteins:
Probable 1-acyl-sn-glycerol-3-phosphate acyltransferase (SLC1, YDL052C, P33333); Glycerol-3-phosphate O-acyltransferase 1 (GPT1, YBL011W, P32784); Glycerol-3-phosphate O-acyltransferase 2 (GPT2, YKR067W, P36148); Lysophospholipid acyltransferase (ALE1, YOR175C, Q08548); CDP-diacylglycerol--glycerol-3-phosphate 3-phosphatidyltransferase (PGS1, YCL004W, P25578); Phosphatidate cytidylyltransferase (CDS1, YBR029C, P38221); Cardiolipin synthase (CRD1, YDL142C, Q07560); Lipase 5 (TGL5, YOR081C, Q12043); Lipase 4 (TGL4, YKR089C, P36165); Phosphatidylglycerophosphatase GEP4, mitochondrial (GEP4, YHR100C, P38812); Taz1p (N1NWI7); Cld1p (N1P9W4); Mitochondrial distribution and morphology protein 35 (MDM35, YKL053C-A, O60200); Mitochondrial distribution and morphology protein 10 (MDM10, YAL010C, P18409); Maintenance of mitochondrial morphology protein 1 (MMM1, YLL006W, P41800); Mitochondrial distribution and morphology protein 34 (MDM34, YGL219C, P53083); Phosphatidate cytidylyltransferase, mitochondrial (TAM41, YGR046W, P53230); Protein UPS1, mitochondrial (UPS1, YLR193C, Q05776); Lysophosphatidic acid:oleoyl-CoA acyltransferase 1 (LOA1, YPR139C, Q06508); Mitochondrial distribution and morphology protein 12 (MDM12, YOL009C, Q92328)

Metabolites:
Coenzyme A; Glycerol 3-phosphate; Pyrophosphate; LPA(16:0/0:0); Cytidine triphosphate; Palmityl-CoA; Dihydroxyacetone phosphate; Cytidine monophosphate; NADPH; NADP; hexadec-2-enoyl-CoA; palmitoyl-CoA; hydron; water; phosphate; PA(16:0/16:1(9Z)); CL(12:0/14:1(9Z)/22:1(11Z)/22:1(9Z)); 1-MLCL(0:0/16:0/16:0/16:0); 2-MLCL(16:0/16:0/16:0/0:0); CDP-DG(12:0/14:1(9Z)); CDP-DG(16:0/16:0); PA(12:0/14:1(9Z)); PGP(16:0/16:0); PG(16:0/16:0); Glycerone phosphate

Reactions of these enzymes among the pathway's metabolites:
1. CDP-DG(16:0/16:0) + Glycerol 3-phosphate => PGP(16:0/16:0) + hydron + Cytidine monophosphate; enzyme: CDP-diacylglycerol--glycerol-3-phosphate 3-phosphatidyltransferase (PGS1)
2. PGP(16:0/16:0) + water => phosphate + PG(16:0/16:0); enzyme: Phosphatidylglycerophosphatase GEP4, mitochondrial (GEP4)
3. PG(16:0/16:0) + CDP-DG(16:0/16:0) => Cytidine monophosphate + Hydrogen Ion + CL(12:0/14:1(9Z)/22:1(11Z)/22:1(9Z)); enzyme: Cardiolipin synthase (CRD1)
4. CL(12:0/14:1(9Z)/22:1(11Z)/22:1(9Z)) => 1-MLCL(0:0/16:0/16:0/16:0); enzyme: Cld1p (N1P9W4)
5. PA(12:0/14:1(9Z)) + Hydrogen Ion + Cytidine triphosphate => Pyrophosphate + CDP-DG(12:0/14:1(9Z)); enzyme: Phosphatidate cytidylyltransferase (CDS1), Phosphatidate cytidylyltransferase, mitochondrial (TAM41)
6. CDP-DG(12:0/14:1(9Z)) + Glycerol 3-phosphate => PGP(16:0/16:0) + Hydrogen Ion + Cytidine monophosphate; enzyme: CDP-diacylglycerol--glycerol-3-phosphate 3-phosphatidyltransferase (PGS1)
7. 2-MLCL(16:0/16:0/16:0/0:0) => CL(12:0/14:1(9Z)/22:1(11Z)/22:1(9Z)); enzyme: Taz1p (N1NWI7)

Pathway: Cardiolipin Biosynthesis CL(12:0/14:1(9Z)/22:1(11Z)/22:1(9Z)) (PW006789)